AGORA2 Campylobacter coli 202 04: Pyruvate metabolism
Organism: Campylobacter coli 202 04
15 reactions and 17 genes.

1. aldehyde dehydrogenase (aminoacetaldehyde, nad[c]), EC 1.2.1.3
   Aminoacetaldehyde + Water + Nicotinamide adenine dinucleotide <=> Glycine + 2 proton + Nicotinamide adenine dinucleotide - reduced  (cytosol)
   Genes: aldA [WP_002779469.1]

2. Acetyl-CoA:carbon-dioxide ligase (ADP-forming), EC 6.4.1.2
   Acetyl-CoA + Carboxybiotin-carboxyl-carrier protein => Holocarboxylase (biotin covalent bound to Lys residue of apoC) + Malonyl-CoA  (cytosol)
   Genes: CCO69_RS02380 and CCO69_RS00850

3. acetate kinase, EC 2.7.2.1
   Acetate + ATP <=> Acetyl phosphate + ADP  (cytosol)
   Genes: CCO69_RS05835 or WP_002822662.1

4. phosphotransacetylase, EC 2.3.1.8
   Acetyl-CoA + hydrogenphosphate <=> Acetyl phosphate + Coenzyme A  (cytosol)
   Genes: WP_002784232.1 or CCO69_RS05830

5. (R)-Acetoin racemase
   (R)-Acetoin <=> (S)-Acetoin  (cytosol)
   Genes: CCO69_RS02430 or rpe [WP_002783571.1]

6. (S)-alpha-hydroxyglutarate dehydrogenase
   Nicotinamide adenine dinucleotide + (S)-2-Hydroxyglutarate <=> 2-Oxoglutarate + proton + Nicotinamide adenine dinucleotide - reduced  (cytosol)
   Genes: serA [WP_002781748.1]

7. alcohol dehydrogenase (glycerol), EC 1.1.1.1
   D-Glyceraldehyde + proton + Nicotinamide adenine dinucleotide - reduced <=> Glycerol + Nicotinamide adenine dinucleotide  (cytosol)
   Genes: CCO69_RS04310 or WP_002823269.1

8. Lactaldehyde Dehydrogenase, EC 1.2.1.22
   Water + (S)-lactaldehyde + Nicotinamide adenine dinucleotide => 2 proton + L-lactate + Nicotinamide adenine dinucleotide - reduced  (cytosol)
   Genes: CCO69_RS05030

9. L-Lactate dehydrogenase, irreversible
   2 Ferricytochrome c + L-lactate => 2 Ferrocytochrome C + 2 proton + Pyruvate  (cytosol)
   Genes: CCO69_RS07575

10. 2-aceto-2-hydroxybutanoate synthase, EC 2.2.1.6
   2-Oxobutanoate + proton + Pyruvate => (S)-2-Aceto-2-hydroxybutanoate + Carbon dioxide  (cytosol)
   Genes: FOC43_RS01170 [WP_002777609.1]

11. D-Lactate Dehydrogenase, EC 1.1.1.28
   D-lactate + Nicotinamide adenine dinucleotide <=> proton + Nicotinamide adenine dinucleotide - reduced + Pyruvate  (cytosol)

12. Pyruvate-flavodoxin oxidoreductase (EC 1.2.7.-), EC 1.2.7.1
   Acetyl-CoA + Carbon dioxide + Reduced ferredoxin <=> Coenzyme A + Oxidized ferredoxin + proton + Pyruvate  (cytosol)
   Genes: CCO69_RS02230

13. L-Lactate dehydrogenase (ubiquinone), EC 1.1.2.3
   L-lactate + Ubiquinone-8 => Pyruvate + Ubiquinol-8  (cytosol)
   Genes: CCO69_RS07575

14. L-Lactate dehydrogenase (menaquinone), EC 1.1.2.3
   L-lactate + Menaquinone 8 => Menaquinol 8 + Pyruvate  (cytosol)
   Genes: CCO69_RS07575

15. Malic Enzyme (NADP), EC 1.1.1.40
   L-malate + Nicotinamide adenine dinucleotide phosphate => Carbon dioxide + Nicotinamide adenine dinucleotide phosphate - reduced + Pyruvate  (cytosol)
   Genes: CCO69_RS01880

Genes: aldA, CCO69_RS02380, CCO69_RS00850, FOC43_RS01170, CCO69_RS05835, WP_002822662.1, CCO69_RS02430, rpe, serA, CCO69_RS04310, WP_002823269.1, CCO69_RS05030, CCO69_RS07575, CCO69_RS01880, CCO69_RS02230, WP_002784232.1, CCO69_RS05830